One subsystem of KBase model GCF_000242335.1, a genome-scale metabolic model of Prevotella dentalis DSM 3688: 39 reactions and 32 genes.
The model file names no subsystems; reactions are grouped by the subsystem or pathway that their identifiers have in BiGG, VMH, KEGG or MetaCyc, so a group may be only a fragment of its pathway.

1. ATP:CMP phosphotransferase, EC 2.7.4.14, 2.7.4.25
   ATP + CMP + H+ <-> ADP + CDP  (cytosol)
   Genes: PREDE_RS04615 and PREDE_RS02915 and PREDE_RS02230 and PREDE_RS07650

2. ATP:dCMP phosphotransferase, EC 2.7.4.14, 2.7.4.25
   ATP + H+ + dCMP <-> ADP + dCDP  (cytosol)
   Genes: PREDE_RS02230 and PREDE_RS02915 and PREDE_RS07650 and PREDE_RS04615

3. 2'-Deoxycytidine 5'-monophosphate phosphohydrolase, EC 3.1.3.-, 3.1.3.5
   H2O + dCMP -> Phosphate + Deoxycytidine  (cytosol)
   Genes: PREDE_RS02920 and PREDE_RS01455 and PREDE_RS01450

4. Deoxycytidine aminohydrolase, EC 3.5.4.14, 3.5.4.5
   H2O + H+ + Deoxycytidine -> NH3 + Deoxyuridine  (cytosol)
   Genes: PREDE_RS03220

5. ATP:deoxyuridine 5'-phosphotransferase, EC 2.7.1.21
   ATP + Deoxyuridine <-> ADP + H+ + dUMP  (cytosol)
   Genes: PREDE_RS08020

6. 2'-Deoxyuridine 5'-monophosphate phosphohydrolase, EC 3.1.3.5
   H2O + dUMP -> Phosphate + Deoxyuridine  (cytosol)
   Genes: (PREDE_RS01450 and PREDE_RS01455 and PREDE_RS02920) or PREDE_RS04455

7. deoxyuridine:orthophosphate 2-deoxy-D-ribosyltransferase, EC 2.4.2.1, 2.4.2.23, 2.4.2.3
   Phosphate + Deoxyuridine <-> Uracil + deoxyribose-1-phosphate  (cytosol)
   Genes: PREDE_RS09800 and PREDE_RS08110

8. uracil hydro-lyase (adding D-ribose 5-phosphate;pseudouridine-5'-phosphate-forming), EC 3.2.-.-, 4.2.1.70
   Uracil + ribose-5-phosphate -> H2O + Pseudouridine 5'-phosphate  (cytosol)
   Genes: (PREDE_RS09290 and PREDE_RS13040) or (PREDE_RS05900 and PREDE_RS05300 and PREDE_RS00735)

9. UMP:diphosphate phospho-alpha-D-ribosyltransferase, EC 2.4.2.9
   Uracil + PRPP -> PPi + H+ + UMP  (cytosol)
   Genes: PREDE_RS06345

10. Uridine 5'-monophosphate phosphohydrolase, EC 3.1.3.5
   H2O + UMP -> Phosphate + Uridine  (cytosol)
   Genes: PREDE_RS01450 and PREDE_RS01455 and PREDE_RS02920

11. GTP:uridine 5'-phosphotransferase, EC 2.7.1.48
   GTP + Uridine <-> GDP + H+ + UMP  (cytosol)
   Genes: PREDE_RS01690 and PREDE_RS06330

12. ATP:uridine 5'-phosphotransferase, EC 2.7.1.48
   ATP + Uridine <-> ADP + H+ + UMP  (cytosol)
   Genes: PREDE_RS01690 and PREDE_RS06330

13. ITP:uridine 5'-phosphotransferase, EC 2.7.1.48
   ITP + Uridine <-> H+ + IDP + UMP  (cytosol)
   Genes: PREDE_RS01690 and PREDE_RS06330

14. ITP:cytidine 5'-phosphotransferase, EC 2.7.1.48
   ITP + Cytidine <-> CMP + H+ + IDP  (cytosol)
   Genes: PREDE_RS02230 and PREDE_RS02915 and PREDE_RS07650 and PREDE_RS04615

15. UDP-glucose glucophosphohydrolase, EC 3.6.1.45, 3.6.1.8, 3.6.1.9
   2 H+ + Glucose-1-phosphate + UMP -> H2O + UDP-glucose  (cytosol)

16. ATP:UMP phosphotransferase, EC 2.7.4.14, 2.7.4.22, 2.7.4.4
   ATP + H+ + UMP -> ADP + UDP  (cytosol)

17. 5,10-Methylenetetrahydrofolate:dUMP C-methyltransferase, EC 2.1.1.45
   5-10-Methylenetetrahydrofolate + dUMP -> dTMP + Dihydrofolate  (cytosol)

18. Thymidylate 5'-phosphohydrolase, EC 3.1.3.35, 3.1.3.5
   H2O + dTMP -> Phosphate + Thymidine  (cytosol)
   Genes: PREDE_RS01450 and PREDE_RS01455 and PREDE_RS02920

19. ATP:thymidine 5'-phosphotransferase, EC 2.7.1.21
   ATP + Thymidine <-> ADP + H+ + dTMP  (cytosol)
   Genes: PREDE_RS08020

20. ATP:dTMP phosphotransferase, EC 2.7.4.12, 2.7.4.13, 2.7.4.9
   ATP + H+ + dTMP -> ADP + dTDP  (cytosol)

21. dCMP aminohydrolase, EC 3.5.4.12
   H2O + H+ + dCMP -> NH3 + dUMP  (cytosol)
   Genes: PREDE_RS11495

22. Orotidine-5'-phosphate:diphosphate phospho-alpha-D-ribosyl-transferase, EC 2.4.2.10
   PRPP + Orotate -> PPi + H+ + Orotidylic acid  (cytosol)
   Genes: PREDE_RS06010

23. orotidine-5'-phosphate carboxy-lyase (UMP-forming), EC 4.1.1.23
   H+ + Orotidylic acid -> CO2 + UMP  (cytosol)
   Genes: PREDE_RS03155

24. (S)-Dihydroorotate amidohydrolase, EC 3.5.2.3
   H2O + S-Dihydroorotate <-> H+ + N-Carbamoyl-L-aspartate  (cytosol)
   Genes: PREDE_RS02470

25. 2',3'-Cyclic CMP 3'-nucleotidohydrolase, EC 3.1.4.16
   H2O + 2',3'-Cyclic CMP -> H+ + 3'-CMP  (cytosol)
   Genes: PREDE_RS02920

26. Cytidine-5'-monophosphate phosphohydrolase, EC 3.1.3.5, 3.1.3.91
   H2O + CMP -> Phosphate + Cytidine  (cytosol)
   Genes: PREDE_RS02920 and PREDE_RS01455 and PREDE_RS01450

27. GTP:cytidine 5'-phosphotransferase, EC 2.7.1.-, 2.7.1.48
   GTP + Cytidine <-> GDP + CMP + H+  (cytosol)
   Genes: PREDE_RS01690 and PREDE_RS06330

28. ATP:cytidine 5'-phosphotransferase, EC 2.7.1.-, 2.7.1.213, 2.7.1.48
   ATP + Cytidine <-> ADP + CMP + H+  (cytosol)
   Genes: PREDE_RS01690 and PREDE_RS06330

29. UTP:cytidine 5'-phosphotransferase, EC 2.7.1.48
   UTP + Cytidine <-> UDP + CMP + H+  (cytosol)
   Genes: PREDE_RS01690 and PREDE_RS06330

30. Cytidine aminohydrolase, EC 3.5.4.5
   H2O + H+ + Cytidine -> NH3 + Uridine  (cytosol)
   Genes: PREDE_RS03220

31. 2',3'-Cyclic UMP 3'-nucleotidohydrolase, EC 3.1.4.16
   H2O + 2',3'-Cyclic UMP -> H+ + 3'-UMP  (cytosol)
   Genes: PREDE_RS02920

32. UTP:L-glutamine amido-ligase (ADP-forming), EC 6.3.4.2
   H2O + ATP + L-Glutamine + UTP -> ADP + Phosphate + L-Glutamate + CTP + 2 H+  (cytosol)
   Genes: PREDE_RS02520

33. 2'-Deoxyuridine 5'-triphosphate:oxydized-thioredoxin 2'-oxidoreductase, EC 1.17.4.2
   CTP + trdrd -> H2O + dCTP + trdox  (cytosol)
   Genes: PREDE_RS10360

34. NADPH:oxidized-thioredoxin oxidoreductase, EC 1.6.4.5, 1.8.1.9
   NADPH + H+ + trdox <-> NADP + trdrd  (cytosol)
   Genes: PREDE_RS02165

35. 2'-Deoxyuridine 5'-triphosphate:oxydized-thioredoxin 2'-oxidoreductase, EC 1.17.4.2
   UTP + trdrd -> H2O + dUTP + trdox  (cytosol)
   Genes: PREDE_RS10360

36. dUTP nucleotidohydrolase, EC 3.6.1.19, 3.6.1.23
   H2O + dUTP -> PPi + 2 H+ + dUMP  (cytosol)
   Genes: PREDE_RS00565

37. UTP:ammonia ligase(ADP-forming), EC 6.3.4.2
   ATP + NH3 + UTP <-> ADP + Phosphate + CTP + 2 H+  (cytosol)
   Genes: PREDE_RS02520

38. hydrogen-carbonate:L-glutamine amido-ligase (ADP-forming, carbamate-phosphorylating), EC 6.3.5.5
   H2O + 2 ATP + L-Glutamine + H2CO3 -> 2 ADP + Phosphate + L-Glutamate + 2 H+ + Carbamoylphosphate  (cytosol)
   Genes: PREDE_RS11450 and PREDE_RS11455

39. Carbamoyl-phosphate:L-aspartate carbamoyltransferase, EC 2.1.3.2
   L-Aspartate + Carbamoylphosphate -> Phosphate + H+ + N-Carbamoyl-L-aspartate  (cytosol)
   Genes: PREDE_RS03780 or PREDE_RS03785

Genes: PREDE_RS04615, PREDE_RS02915, PREDE_RS02230, PREDE_RS07650, PREDE_RS02920, PREDE_RS01455, PREDE_RS01450, PREDE_RS10360, PREDE_RS03155, PREDE_RS11495, PREDE_RS06010, PREDE_RS02470, PREDE_RS01690, PREDE_RS06330, PREDE_RS08020, PREDE_RS09290, PREDE_RS13040, PREDE_RS05900, PREDE_RS05300, PREDE_RS00735, PREDE_RS06345, PREDE_RS02520, PREDE_RS03780, PREDE_RS03785, PREDE_RS11450, PREDE_RS11455, PREDE_RS03220, PREDE_RS04455, PREDE_RS09800, PREDE_RS08110, PREDE_RS00565, PREDE_RS02165

Subsystem: Pyrimidine metabolism